Transport, ABC system in an organism or community that the file does not name
Subsystem of SRR9205534.asm1 (Gibbons-Lab/2021_microbiome_course_data), a genome-scale metabolic model of an organism or community that the file does not name. It holds 5 reactions and 5 genes.
The model file names no subsystems; reactions are grouped by the subsystem or pathway that their identifiers have in BiGG, VMH, KEGG or MetaCyc, so a group may be only a fragment of its pathway.

reaction | equation | compartment | EC | gene rule | PMID
ALAGLUabcpp: L Alaninylglutamate  LalaLglu  transport via ABC system  periplasm | L-alanine-L-glutamate [periplasm] + ATP [cytosol] + H2O [cytosol] -> L-alanine-L-glutamate [cytosol] + ADP [cytosol] + H+ [cytosol] + Phosphate [cytosol] | several | - | k141_44_493 | -
CARNabcpp: Carnosine transport via ABC system  periplasm | ATP [cytosol] + L-Carnosine [periplasm] + H2O [cytosol] -> ADP [cytosol] + L-Carnosine [cytosol] + H+ [cytosol] + Phosphate [cytosol] | several | - | k141_44_493 | -
PACALtabcpp: Phenylacetaldehyde transport via ABC system  periplasm | ATP [cytosol] + H2O [cytosol] + Phenylacetaldehyde [periplasm] -> ADP [cytosol] + H+ [cytosol] + Phenylacetaldehyde [cytosol] + Phosphate [cytosol] | several | - | k141_26_72 | -
UREAabcpp: Urea transport via ABC system (periplasm) | ATP [cytosol] + H2O [cytosol] + Urea [periplasm] -> ADP [cytosol] + H+ [cytosol] + Phosphate [cytosol] + Urea [cytosol] | several | - | (k141_32_15 and k141_68_2) or (k141_44_88 and k141_68_2) | -
pentso3abcpp: Pentanesulfonate transport via ABC system  periplasm | ATP [cytosol] + H2O [cytosol] + Pentanesulfonate [periplasm] -> ADP [cytosol] + H+ [cytosol] + Pentanesulfonate [cytosol] + Phosphate [cytosol] | several | - | k141_68_2 | -

Genes: k141_44_493, k141_26_72, k141_32_15, k141_68_2, k141_44_88